Cardiolipin Biosynthesis CL(a-13:0/a-25:0/a-25:0/i-16:0) (SMP0045034, PW045938)

Organism: Homo sapiens
Category: Disease

Description:
Cardiolipin (CL) is an important component of the inner mitochondrial membrane where it constitutes about 20% of the total lipid composition. It is essential for the optimal function of numerous enzymes that are involved in mitochondrial energy metabolism. (Wikipedia) Cardiolipin biosynthesis occurs mainly in the mitochondria, but there also exists an alternative synthesis route for CDP-diacylglycerol that takes place in the endoplasmic reticulum. This second route may supplement this pathway. All membrane-localized enzymes are coloured dark green in the image. First, dihydroxyacetone phosphate (or glycerone phosphate) from glycolysis is used by the cytosolic enzyme glycerol-3-phosphate dehydrogenase [NAD(+)] to synthesize sn-glycerol 3-phosphate. Second, the mitochondrial outer membrane enzyme glycerol-3-phosphate acyltransferase esterifies an acyl-group to the sn-1 position of sn-glycerol 3-phosphate to form 1-acyl-sn-glycerol 3-phosphate (lysophosphatidic acid or LPA). Third, the enzyme 1-acyl-sn-glycerol-3-phosphate acyltransferase converts LPA into phosphatidic acid (PA or 1,2-diacyl-sn-glycerol 3-phosphate) by esterifying an acyl-group to the sn-2 position of the glycerol backbone. PA is then transferred to the inner mitochondrial membrane to continue cardiolipin synthesis. Fourth, magnesium-dependent phosphatidate cytidylyltransferase catalyzes the conversion of PA into CDP-diacylglycerol. Fifth, CDP-diacylglycerol--glycerol-3-phosphate 3-phosphatidyltransferase synthesizes phosphatidylglycerophosphate (PGP). Sixth, phosphatidylglycerophosphatase and protein-tyrosine phosphatase dephosphorylates PGP to form phosphatidylglycerol (PG). Last, cardiolipin synthase catalyzes the synthesis of cardiolipin by transferring a phosphatidyl group from a second CDP-diacylglycerol to PG. It requires a divalent metal cation cofactor. Newly synthesized cardiolipins undergo remodeling, a process carried out by the enzyme tafazzin. A mutated tafazzin gene disrupts this post-synthetic remodeling and causes Barth syndrome (BTHS), an X-linked human disease (PMID: 16973164). BTHS patients seem to lack acyl specificity and consequently, many potential cardiolipin species can exist (PMID: 16226238).

Proteins:
Phosphatidate cytidylyltransferase 2 (CDS2, O95674); Cardiolipin synthase (CRLS1, Q9UJA2); CDP-diacylglycerol--glycerol-3-phosphate 3-phosphatidyltransferase, mitochondrial (PGS1, Q32NB8); Glycerol-3-phosphate acyltransferase 1, mitochondrial (GPAM, Q9HCL2); Glycerol-3-phosphate dehydrogenase [NAD(+)], cytoplasmic (GPD1, P21695); Phosphatidylglycerophosphatase and protein-tyrosine phosphatase 1 (PTPMT1, Q8WUK0); 1-acyl-sn-glycerol-3-phosphate acyltransferase epsilon (AGPAT5, Q9NUQ2)

Metabolites:
Anteisopentacosanoyl-CoA; Anteisotridecanoyl-CoA; CDP-DG(a-13:0/a-25:0); CDP-DG(a-25:0/i-16:0); CL(a-13:0/a-25:0/a-25:0/i-16:0); Coenzyme A; Cytidine monophosphate; Cytidine triphosphate; Dihydroxyacetone phosphate; Glycerol 3-phosphate; Hydrogen Ion; LPA(a-13:0/0:0); NAD; NADH; PA(a-13:0/a-25:0); PG(a-13:0/a-25:0); PGP(a-13:0/a-25:0); Phosphate; Pyrophosphate; Water

Steps:
1. NADH + Dihydroxyacetone phosphate + Hydrogen Ion => NAD + Glycerol 3-phosphate; catalysed by Glycerol-3-phosphate dehydrogenase [NAD(+)], cytoplasmic (GPD1)
2. Anteisotridecanoyl-CoA + Glycerol 3-phosphate => Coenzyme A + LPA(a-13:0/0:0); catalysed by Glycerol-3-phosphate acyltransferase 1, mitochondrial (GPAM)
3. Anteisopentacosanoyl-CoA + LPA(a-13:0/0:0) => Coenzyme A + PA(a-13:0/a-25:0); catalysed by 1-acyl-sn-glycerol-3-phosphate acyltransferase epsilon (AGPAT5)
4. Cytidine triphosphate + PA(a-13:0/a-25:0) => CDP-DG(a-13:0/a-25:0) + Pyrophosphate; catalysed by Phosphatidate cytidylyltransferase 2 (CDS2); EC 2.7.7.41
5. CDP-DG(a-13:0/a-25:0) + Glycerol 3-phosphate => PGP(a-13:0/a-25:0) + Cytidine monophosphate; catalysed by CDP-diacylglycerol--glycerol-3-phosphate 3-phosphatidyltransferase, mitochondrial (PGS1); EC 2.7.8.5
6. PGP(a-13:0/a-25:0) + Water => PG(a-13:0/a-25:0) + Phosphate; catalysed by Phosphatidylglycerophosphatase and protein-tyrosine phosphatase 1 (PTPMT1)
7. PG(a-13:0/a-25:0) + CDP-DG(a-25:0/i-16:0) => Cytidine monophosphate + CL(a-13:0/a-25:0/a-25:0/i-16:0); catalysed by Cardiolipin synthase (CRLS1)

Linked pathways:
Glycolysis via Dihydroxyacetone phosphate

References:
PMID 16678169, PMID 21173190, PMID 22409430, PMID 18238778, PMID 16460752, PMID 24549054, PMID 7772607, PMID 14702039, PMID 17974005